# Microbial metabolism in diverse environments - Mycobacterium tuberculosis variant bovis BCG Pasteur 1173P2 (part 2 of 2)
KEGG pathway mbb01120
Organism: Mycobacterium tuberculosis variant bovis BCG Pasteur 1173P2 (Prokaryotes > Bacteria > Actinomycetota > Mycobacterium)
The steps and any description are KEGG's general ones. This genome's genes are matched to them by orthology.

Further reactions
- Hydrogen sulfide + O-Acetyl-L-serine <=> Acetate + L-Cysteine. O-Acetyl-L-serine + Hydrogen sulfide <=> L-Cysteine + Acetate (R00897, EC 2.5.1.47). Catalysed by cysteine synthase: cysK1 (BCG_2356), BCG_3743.
- L-Serine <=> 5,10-Methylenetetrahydromethanopterin. L-Serine + 5,6,7,8-Tetrahydromethanopterin <=> 5,10-Methylenetetrahydromethanopterin + Glycine + H2O (R09099, EC 2.1.2.1). Catalysed by glycine hydroxymethyltransferase: glyA2, glyA1.
- 2-Phospho-D-glycerate <=> 3-Phospho-D-glycerate (R01518, EC 5.4.2.11). Catalysed by 2,3-bisphosphoglycerate-dependent phosphoglycerate mutase: gpm1 (BCG_0530).
- alpha-D-Glucose 6-phosphate <=> beta-D-Fructose 6-phosphate (R02740, EC 5.3.1.9). Catalysed by glucose-6-phosphate isomerase: pgi.
- S-(Hydroxymethyl)glutathione <=> S-Formylglutathione. S-(Hydroxymethyl)glutathione + NAD+ <=> S-Formylglutathione + NADH + H+ (R06983, EC 1.1.1.284). Catalysed by S-(hydroxymethyl)glutathione dehydrogenase / alcohol dehydrogenase: adhB (BCG_0813c).
- L-Aspartate 4-semialdehyde <=> (2S,4S)-4-Hydroxy-2,3,4,5-tetrahydrodipicolinate. L-Aspartate 4-semialdehyde + Pyruvate <=> (2S,4S)-4-Hydroxy-2,3,4,5-tetrahydrodipicolinate + H2O (R10147, EC 4.3.3.7). Catalysed by 4-hydroxy-tetrahydrodipicolinate synthase: dapA (BCG_2769c).
- 3-Hydroxypimeloyl-CoA <=> 3-Oxopimeloyl-CoA. 3-Hydroxypimeloyl-CoA + NAD+ <=> 3-Oxopimeloyl-CoA + NADH + H+ (R05305, EC 1.1.1.35). Catalysed by 3-hydroxyacyl-CoA dehydrogenase / enoyl-CoA hydratase / 3-hydroxybutyryl-CoA epimerase: fadB.
- 3-Oxopimeloyl-CoA <=> Glutaryl-CoA. 3-Oxopimeloyl-CoA + CoA <=> Glutaryl-CoA + Acetyl-CoA (R05586, EC 2.3.1.16). Catalysed by acetyl-CoA acyltransferase: fadA5, fadA6, ltp1.
- Urea <=> HCO3- + Ammonia. Urea + 2 H2O <=> HCO3- + 2 Ammonia (R13420, EC 3.5.1.5). Catalysed by urease subunit alpha: ureC (BCG_1886); urease subunit beta: ureB (BCG_1885); urease subunit gamma: ureA (BCG_1884).
- Ammonia <=> L-Glutamine. ATP + L-Glutamate + Ammonia <=> ADP + Orthophosphate + L-Glutamine (R00253, EC 6.3.1.2). Catalysed by glutamine synthetase: glnA3 (BCG_1915), glnA1 (BCG_2237), glnA2 (BCG_2239c), glnA4 (BCG_2882c).
- Acrylic acid <=> Acrylamide. Acrylic acid + Ammonia <=> Acrylamide + H2O (R05551, EC 3.5.1.4). Catalysed by amidase: amiB2 (BCG_1322), amiA2 (BCG_2377), amiC (BCG_2909c), BCG_3199, amiD (BCG_3446).
- 3'-Phosphoadenylyl sulfate <=> Adenylyl sulfate. 3'-Phosphoadenylyl sulfate + H2O <=> Adenylyl sulfate + Orthophosphate (R00508, EC 3.1.3.7). Catalysed by 3'(2'), 5'-bisphosphate nucleotidase: cysQ (BCG_2148c); bifunctional oligoribonuclease and PAP phosphatase NrnA: BCG_2857c.
- Sulfite <=> Sulfate. Sulfite + Oxygen + H2O <=> Sulfate + Hydrogen peroxide (R00533, EC 1.8.3.1). Catalysed by sulfite oxidase: BCG_1796.
- O-Succinyl-L-homoserine + Hydrogen sulfide <=> L-Homocysteine + Succinate (R01288, EC 2.5.1.48, 2.5.1.-). Catalysed by cystathionine gamma-synthase: metB (BCG_1137); O-succinylhomoserine sulfhydrylase: metZ (BCG_0428).
- Hydrogen sulfide <=> Polysulfide. n Hydrogen sulfide + n Quinone <=> Polysulfide + n Hydroquinone (R10152, EC 1.8.5.4). Catalysed by sulfide:quinone oxidoreductase: BCG_0370.
- Methanethiol <=> Dimethyl sulfide. S-Adenosyl-L-methionine + Methanethiol <=> S-Adenosyl-L-homocysteine + Dimethyl sulfide (R11546, EC 2.1.1.334). Catalysed by methanethiol S-methyltransferase: BCG_3267c.
- Thiosulfate <=> Sulfite. Thiosulfate + Cyanide ion <=> Sulfite + Thiocyanate (R01931, EC 2.8.1.1). Catalysed by thiosulfate/3-mercaptopyruvate sulfurtransferase: cysA2 (BCG_0867c), sseB (BCG_2308), cysA3 (BCG_3142), sseA (BCG_3312).
- D-Glucose 1-phosphate <=> UDP-glucose. UTP + D-Glucose 1-phosphate <=> Diphosphate + UDP-glucose (R00289, EC 2.7.7.9). Catalysed by UTP--glucose-1-phosphate uridylyltransferase: galU (BCG_1048).
- UDP-glucose <=> UDP-glucuronate. UDP-glucose + H2O + 2 NAD+ <=> UDP-glucuronate + 2 NADH + 2 H+ (R00286, EC 1.1.1.22). Catalysed by UDPglucose 6-dehydrogenase: udgA (BCG_0362).
- O-Phospho-L-serine <=> L-Serine. O-Phospho-L-serine + H2O <=> L-Serine + Orthophosphate (R00582, EC 3.1.3.3). Catalysed by phosphoserine phosphatase: serB2 (BCG_3066c).
- Ethanol <=> Acetaldehyde. Ethanol + NADP+ <=> Acetaldehyde + NADPH + H+ (R00746, EC 1.1.1.2). Catalysed by alcohol dehydrogenase (NADP+): adhC (BCG_3069).
- Ethanol <=> Acetaldehyde. Ethanol + NAD+ <=> Acetaldehyde + NADH + H+ (R00754, EC 1.1.1.1). Catalysed by alcohol dehydrogenase: adh (BCG_1582); S-(hydroxymethyl)glutathione dehydrogenase / alcohol dehydrogenase: adhB; alcohol dehydrogenase, propanol-preferring: adhA (BCG_1898).
- D-Fructose 1-phosphate <=> Glycerone phosphate. D-Fructose 1-phosphate <=> Glycerone phosphate + D-Glyceraldehyde (R02568, EC 4.1.2.13). Catalysed by fructose-bisphosphate aldolase, class II: fba.
- beta-D-Glucose <=> beta-D-Glucose 6-phosphate. ATP + beta-D-Glucose <=> ADP + beta-D-Glucose 6-phosphate (R01600, EC 2.7.1.2). Catalysed by glucokinase: BCG_0699.
- beta-D-Glucose <=> beta-D-Glucose 6-phosphate. Polyphosphate + beta-D-Glucose <=> Polyphosphate + beta-D-Glucose 6-phosphate (R02187, EC 2.7.1.63). Catalysed by polyphosphate glucokinase: ppgK (BCG_2715).
- alpha-D-Glucose <=> alpha-D-Glucose 6-phosphate. ATP + alpha-D-Glucose <=> ADP + alpha-D-Glucose 6-phosphate (R01786, EC 2.7.1.2). Catalysed by glucokinase: BCG_0699.
- alpha-D-Glucose <=> alpha-D-Glucose 6-phosphate. Polyphosphate + alpha-D-Glucose <=> Polyphosphate + alpha-D-Glucose 6-phosphate (R02189, EC 2.7.1.63). Catalysed by polyphosphate glucokinase: ppgK.
- D-Glucose 1-phosphate <=> alpha-D-Glucose 6-phosphate (R00959, EC 5.4.2.2). Catalysed by phosphoglucomutase: pgmA (BCG_3093c).
- Butanal <=> Butanoyl-CoA. Butanal + CoA + NAD+ <=> Butanoyl-CoA + NADH + H+ (R01172, EC 1.2.1.10). Catalysed by acetaldehyde dehydrogenase: BCG_3599c.
- Benzoyl phosphate <=> Benzoate. Benzoyl phosphate + H2O <=> Benzoate + Orthophosphate (R01421, EC 3.6.1.7). Catalysed by acylphosphatase: acyP (BCG_2944c).
- Cholesterol <=> Cholest-4-en-3-one. Cholesterol + Oxygen <=> Cholest-4-en-3-one + Hydrogen peroxide (R01459, EC 1.1.3.6). Catalysed by cholesterol oxidase: choD (BCG_3479c).
- Cholest-4-en-3-one <=> Delta4-Dafachronic acid. Cholest-4-en-3-one + 6 Reduced ferredoxin + 6 H+ + 3 Oxygen <=> Delta4-Dafachronic acid + 6 Oxidized ferredoxin + 4 H2O (R11357, EC 1.14.15.29). Catalysed by cholest-4-en-3-one 26-monooxygenase: cyp125 (BCG_3609c).
- Delta4-Dafachronic acid <=> (25S)-3-Oxocholest-4-en-26-oyl-CoA. ATP + Delta4-Dafachronic acid + CoA <=> AMP + Diphosphate + (25S)-3-Oxocholest-4-en-26-oyl-CoA (R10770, EC 6.2.1.42). Catalysed by 3-oxocholest-4-en-26-oate---CoA ligase: fadD19 (BCG_3578c).
- (25S)-3-Oxocholest-4-en-26-oyl-CoA <=> 3-Oxocholest-4,24-dien-26-oyl-CoA. (25S)-3-Oxocholest-4-en-26-oyl-CoA + Acceptor <=> 3-Oxocholest-4,24-dien-26-oyl-CoA + Reduced acceptor (R13463, EC 1.3.99.-). Catalysed by 3-oxocholest-4-en-26-oyl-CoA dehydrogenase alpha subunit: fadE26 (BCG_3568); 3-oxocholest-4-en-26-oyl-CoA dehydrogenase beta subunit: fadE27 (BCG_3569).
- Cholest-4-en-3-one <=> (25R)-3-Oxocholest-4-en-26-oate. Cholest-4-en-3-one + 6 Reduced [2Fe-2S] ferredoxin + 3 Oxygen <=> (25R)-3-Oxocholest-4-en-26-oate + 6 Oxidized [2Fe-2S] ferredoxin + 4 H2O (R11361, EC 1.14.15.28). Catalysed by cholest-4-en-3-one 26-monooxygenase: cyp142b (BCG_3581c), cyp142a (BCG_3582c).
- (25R)-3-Oxocholest-4-en-26-oate <=> (25R)-3-Oxocholest-4-en-26-oyl-CoA. (25R)-3-Oxocholest-4-en-26-oate + ATP + CoA <=> (25R)-3-Oxocholest-4-en-26-oyl-CoA + AMP + Diphosphate (R13461, EC 6.2.1.42). Catalysed by 3-oxocholest-4-en-26-oate---CoA ligase: fadD19.
- Pyridoxamine <=> Pyridoxal. Pyridoxamine + H2O + Oxygen <=> Pyridoxal + Ammonia + Hydrogen peroxide (R01710, EC 1.4.3.5). Catalysed by pyridoxamine 5'-phosphate oxidase: pdxH (BCG_2632).
- Pyridoxine <=> Pyridoxal. Pyridoxine + Oxygen <=> Pyridoxal + Hydrogen peroxide (R01711, EC 1.4.3.5). Catalysed by pyridoxamine 5'-phosphate oxidase: pdxH.
- L-Homoserine <=> O-Phospho-L-homoserine. ATP + L-Homoserine <=> ADP + O-Phospho-L-homoserine (R01771, EC 2.7.1.39). Catalysed by homoserine kinase: thrB (BCG_1356).
- O-Phospho-L-homoserine <=> L-Threonine. O-Phospho-L-homoserine + H2O <=> L-Threonine + Orthophosphate (R01466, EC 4.2.3.1). Catalysed by threonine synthase: thrC (BCG_1355).
- L-Homoserine <=> L-Aspartate 4-semialdehyde. L-Homoserine + NAD+ <=> L-Aspartate 4-semialdehyde + NADH + H+ (R01773, EC 1.1.1.3). Catalysed by homoserine dehydrogenase: thrA (BCG_1354).
- L-Homoserine <=> L-Aspartate 4-semialdehyde. L-Homoserine + NADP+ <=> L-Aspartate 4-semialdehyde + NADPH + H+ (R01775, EC 1.1.1.3). Catalysed by homoserine dehydrogenase: thrA.
- L-Homoserine <=> O-Succinyl-L-homoserine. Succinyl-CoA + L-Homoserine <=> CoA + O-Succinyl-L-homoserine (R01777, EC 2.3.1.46). Catalysed by homoserine O-acetyltransferase/O-succinyltransferase: metA (BCG_3411).
- Androstenedione <=> Androsta-1,4-diene-3,17-dione. Androstenedione + Acceptor <=> Androsta-1,4-diene-3,17-dione + Reduced acceptor (R09884, EC 1.3.99.4). Catalysed by 3-oxosteroid 1-dehydrogenase: BCG_3601.
- Androsta-1,4-diene-3,17-dione <=> 9alpha-Hydroxyandrosta-1,4-diene-3,17-dione. Androsta-1,4-diene-3,17-dione + 2 Reduced ferredoxin + 2 H+ + Oxygen <=> 9alpha-Hydroxyandrosta-1,4-diene-3,17-dione + 2 Oxidized ferredoxin + H2O (R09860, EC 1.14.15.30). Catalysed by 3-ketosteroid 9alpha-monooxygenase subunit A: BCG_3590; 3-ketosteroid 9alpha-monooxygenase subunit B: hmp (BCG_3636).
- 3-Hydroxy-9,10-secoandrosta-1,3,5(10)-triene-9,17-dione <=> 3,4-Dihydroxy-9,10-secoandrosta-1,3,5(10)-triene-9,17-dione. 3-Hydroxy-9,10-secoandrosta-1,3,5(10)-triene-9,17-dione + Reduced FMN + Oxygen <=> 3,4-Dihydroxy-9,10-secoandrosta-1,3,5(10)-triene-9,17-dione + FMN + H2O (R09819, EC 1.14.14.12). Catalysed by 3-hydroxy-9,10-secoandrosta-1,3,5(10)-triene-9,17-dione monooxygenase: BCG_3635c.
- 3,4-Dihydroxy-9,10-secoandrosta-1,3,5(10)-triene-9,17-dione <=> 3-Hydroxy-5,9,17-trioxo-4,5:9,10-disecoandrosta-1(10),2-dien-4-oate. 3,4-Dihydroxy-9,10-secoandrosta-1,3,5(10)-triene-9,17-dione + Oxygen <=> 3-Hydroxy-5,9,17-trioxo-4,5:9,10-disecoandrosta-1(10),2-dien-4-oate (R04597, EC 1.13.11.25). Catalysed by 3,4-dihydroxy-9,10-secoandrosta-1,3,5(10)-triene-9,17-dione 4,5-dioxygenase: bphC (BCG_3633c).
- Links 3-Hydroxy-5,9,17-trioxo-4,5:9,10-disecoandrosta-1(10),2-dien-4-oate and 3-[(3aS,4S,7aS)-7a-Methyl-1,5-dioxo-octahydro-1H-inden-4-yl]propanoate. 3-Hydroxy-5,9,17-trioxo-4,5:9,10-disecoandrosta-1(10),2-dien-4-oate + H2O <=> 3-[(3aS,4S,7aS)-7a-Methyl-1,5-dioxo-octahydro-1H-inden-4-yl]propanoate + (2Z,4Z)-2-Hydroxyhexa-2,4-dienoate (R09883, EC 3.7.1.17). Catalysed by 4,5:9,10-diseco-3-hydroxy-5,9,17-trioxoandrosta-1(10),2-diene-4-oate hydrolase: bphD (BCG_3634c).
- 3-[(3aS,4S,7aS)-7a-Methyl-1,5-dioxo-octahydro-1H-inden-4-yl]propanoate <=> 3-[(3aS,4S,7aS)-7a-Methyl-1,5-dioxo-octahydro-1H-inden-4-yl]propanoyl-CoA. ATP + 3-[(3aS,4S,7aS)-7a-Methyl-1,5-dioxo-octahydro-1H-inden-4-yl]propanoate + CoA <=> AMP + Diphosphate + 3-[(3aS,4S,7aS)-7a-Methyl-1,5-dioxo-octahydro-1H-inden-4-yl]propanoyl-CoA (R10769, EC 6.2.1.41). Catalysed by HIP---CoA ligase: fadD3 (BCG_3625).
- 3-[(3aS,4S,7aS)-7a-Methyl-1,5-dioxo-octahydro-1H-inden-4-yl]propanoyl-CoA <=> 3-[(3aS,4S,5R,7aS)-5-Hydroxy-7a-methyl-1-oxooctahydro-1H-inden-4-yl]propanoyl-CoA (R13475, EC 1.1.-.-). Catalysed by hydroxylacyl dehydrogenase: BCG_3623c.
- N-Succinyl-LL-2,6-diaminoheptanedioate <=> LL-2,6-Diaminoheptanedioate. N-Succinyl-LL-2,6-diaminoheptanedioate + H2O <=> Succinate + LL-2,6-Diaminoheptanedioate (R02734, EC 3.5.1.18). Catalysed by succinyl-diaminopimelate desuccinylase: dapE (BCG_1262).
- LL-2,6-Diaminoheptanedioate <=> meso-2,6-Diaminoheptanedioate (R02735, EC 5.1.1.7). Catalysed by diaminopimelate epimerase: dapF (BCG_2739c).
- meso-2,6-Diaminoheptanedioate <=> L-Lysine. meso-2,6-Diaminoheptanedioate <=> L-Lysine + CO2 (R00451, EC 4.1.1.20). Catalysed by diaminopimelate decarboxylase: lysA (BCG_1353).
- L-Fuculose 1-phosphate <=> (S)-Lactaldehyde + Glycerone phosphate. L-Fuculose 1-phosphate <=> Glycerone phosphate + (S)-Lactaldehyde (R02262, EC 4.1.2.17). Catalysed by L-fuculose-phosphate aldolase: fucA (BCG_0777c).
- 2-Carboxy-2,5-dihydro-5-oxofuran-2-acetate <=> 2-Oxo-2,3-dihydrofuran-5-acetate. 2-Carboxy-2,5-dihydro-5-oxofuran-2-acetate <=> 2-Oxo-2,3-dihydrofuran-5-acetate + CO2 (R03470, EC 4.1.1.44). Catalysed by 4-carboxymuconolactone decarboxylase: BCG_0823.
- D-Allose 6-phosphate <=> D-Allulose 6-phosphate (R09030, EC 5.3.1.6). Catalysed by ribose 5-phosphate isomerase B: rpiB.
- 7-Methyl-3-oxo-6-octenoyl-CoA <=> 5-Methylhex-4-enoyl-CoA + Acetyl-CoA. 7-Methyl-3-oxo-6-octenoyl-CoA + CoA <=> 5-Methylhex-4-enoyl-CoA + Acetyl-CoA (R08091, EC 2.3.1.16). Catalysed by acetyl-CoA acyltransferase: fadA5, fadA6, ltp1.
- (2E)-5-Methylhexa-2,4-dienoyl-CoA <=> 3-Hydroxy-5-methylhex-4-enoyl-CoA. (2E)-5-Methylhexa-2,4-dienoyl-CoA + H2O <=> 3-Hydroxy-5-methylhex-4-enoyl-CoA (R08093, EC 4.2.1.17). Catalysed by enoyl-CoA hydratase: echA8, echA12, echA14, echA17; 3-hydroxyacyl-CoA dehydrogenase / enoyl-CoA hydratase / 3-hydroxybutyryl-CoA epimerase: fadB.
- 3-Hydroxy-5-methylhex-4-enoyl-CoA <=> 5-Methyl-3-oxo-4-hexenoyl-CoA. 3-Hydroxy-5-methylhex-4-enoyl-CoA + NAD+ <=> 5-Methyl-3-oxo-4-hexenoyl-CoA + NADH + H+ (R08094, EC 1.1.1.35). Catalysed by 3-hydroxyacyl-CoA dehydrogenase / enoyl-CoA hydratase / 3-hydroxybutyryl-CoA epimerase: fadB.
- 5-Methyl-3-oxo-4-hexenoyl-CoA <=> 3-Methylcrotonyl-CoA. 5-Methyl-3-oxo-4-hexenoyl-CoA + CoA <=> 3-Methylcrotonyl-CoA + Acetyl-CoA (R08095, EC 2.3.1.16). Catalysed by acetyl-CoA acyltransferase: fadA5, fadA6, ltp1.
- O-Phospho-L-serine <=> 3-Phosphonooxypyruvate. O-Phospho-L-serine + 2-Oxoglutarate <=> 3-Phosphonooxypyruvate + L-Glutamate (R04173, EC 2.6.1.52). Catalysed by phosphoserine aminotransferase: serC (BCG_0936c).
- 2,3,4,5-Tetrahydrodipicolinate <=> (2S,4S)-4-Hydroxy-2,3,4,5-tetrahydrodipicolinate. 2,3,4,5-Tetrahydrodipicolinate + NAD+ + H2O <=> (2S,4S)-4-Hydroxy-2,3,4,5-tetrahydrodipicolinate + NADH + H+ (R04198, EC 1.17.1.8). Catalysed by 4-hydroxy-tetrahydrodipicolinate reductase: dapB (BCG_2790c).
- 2,3,4,5-Tetrahydrodipicolinate <=> (2S,4S)-4-Hydroxy-2,3,4,5-tetrahydrodipicolinate. 2,3,4,5-Tetrahydrodipicolinate + NADP+ + H2O <=> (2S,4S)-4-Hydroxy-2,3,4,5-tetrahydrodipicolinate + NADPH + H+ (R04199, EC 1.17.1.8). Catalysed by 4-hydroxy-tetrahydrodipicolinate reductase: dapB.
- Protoanemonin <=> cis-Acetylacrylate. Protoanemonin + H2O <=> cis-Acetylacrylate (R05510, EC 3.1.1.45). Catalysed by carboxymethylenebutenolidase: BCG_2073, BCG_2782.
- 2,3,4,5-Tetrahydrodipicolinate <=> N-Succinyl-2-L-amino-6-oxoheptanedioate. Succinyl-CoA + 2,3,4,5-Tetrahydrodipicolinate + H2O <=> CoA + N-Succinyl-2-L-amino-6-oxoheptanedioate (R04365, EC 2.3.1.117). Catalysed by 2,3,4,5-tetrahydropyridine-2,6-dicarboxylate N-succinyltransferase: BCG_1261c.
- N-Succinyl-LL-2,6-diaminoheptanedioate <=> N-Succinyl-2-L-amino-6-oxoheptanedioate. N-Succinyl-LL-2,6-diaminoheptanedioate + 2-Oxoglutarate <=> N-Succinyl-2-L-amino-6-oxoheptanedioate + L-Glutamate (R04475, EC 2.6.1.17). Catalysed by acetylornithine/N-succinyldiaminopimelate aminotransferase: argD (BCG_1694); N-succinyldiaminopimelate aminotransferase: BCG_0910c.
- cis-4-Carboxymethylenebut-2-en-4-olide <=> 2-Maleylacetate. cis-4-Carboxymethylenebut-2-en-4-olide + H2O <=> 2-Maleylacetate (R03893, EC 3.1.1.45). Catalysed by carboxymethylenebutenolidase: BCG_2073, BCG_2782.
- 1,2-Dichloroethane <=> 2-Chloroethanol. 1,2-Dichloroethane + H2O <=> 2-Chloroethanol + Hydrochloric acid (R05284, EC 3.8.1.5). Catalysed by haloalkane dehalogenase: BCG_1868c, BCG_2312, dhaA (BCG_2602).
- Chloroacetaldehyde <=> Chloroacetic acid. Chloroacetaldehyde + NAD+ + H2O <=> Chloroacetic acid + NADH + H+ (R05286, EC 1.2.1.3). Catalysed by aldehyde dehydrogenase (NAD+): BCG_0183, BCG_0259c, aldA.
- trans-1,3-Dichloropropene <=> trans-3-Chloro-2-propene-1-ol. trans-1,3-Dichloropropene + H2O <=> trans-3-Chloro-2-propene-1-ol + Hydrochloric acid (R05367, EC 3.8.1.5). Catalysed by haloalkane dehalogenase: BCG_1868c, BCG_2312, dhaA.
- trans-3-Chloro-2-propene-1-ol <=> trans-3-Chloroallyl aldehyde. trans-3-Chloro-2-propene-1-ol + NAD+ <=> trans-3-Chloroallyl aldehyde + NADH + H+ (R05233, EC 1.1.1.1). Catalysed by alcohol dehydrogenase: adh; S-(hydroxymethyl)glutathione dehydrogenase / alcohol dehydrogenase: adhB; alcohol dehydrogenase, propanol-preferring: adhA.
- trans-3-Chloroallyl aldehyde <=> trans-3-Chloroacrylic acid. trans-3-Chloroallyl aldehyde + H2O <=> trans-3-Chloroacrylic acid + 2 H+ (R05237, EC 1.2.1.3). Catalysed by aldehyde dehydrogenase (NAD+): BCG_0183, BCG_0259c, aldA.
- cis-1,3-Dichloropropene <=> cis-3-Chloro-2-propene-1-ol. cis-1,3-Dichloropropene + H2O <=> cis-3-Chloro-2-propene-1-ol + Hydrochloric acid (R05368, EC 3.8.1.5). Catalysed by haloalkane dehalogenase: BCG_1868c, BCG_2312, dhaA.
- cis-3-Chloro-2-propene-1-ol <=> cis-3-Chloroallyl aldehyde. cis-3-Chloro-2-propene-1-ol + NAD+ <=> cis-3-Chloroallyl aldehyde + NADH + H+ (R05234, EC 1.1.1.1). Catalysed by alcohol dehydrogenase: adh; S-(hydroxymethyl)glutathione dehydrogenase / alcohol dehydrogenase: adhB; alcohol dehydrogenase, propanol-preferring: adhA.
- cis-3-Chloroallyl aldehyde <=> cis-3-Chloroacrylic acid. cis-3-Chloroallyl aldehyde + H2O <=> cis-3-Chloroacrylic acid + 2 H+ (R05238, EC 1.2.1.3). Catalysed by aldehyde dehydrogenase (NAD+): BCG_0183, BCG_0259c, aldA.
- 1,3,4,6-Tetrachloro-1,4-cyclohexadiene <=> 2,4,5-Trichloro-2,5-cyclohexadiene-1-ol. 1,3,4,6-Tetrachloro-1,4-cyclohexadiene + H2O <=> 2,4,5-Trichloro-2,5-cyclohexadiene-1-ol + Hydrochloric acid (R05369, EC 3.8.1.5). Catalysed by haloalkane dehalogenase: BCG_1868c, BCG_2312, dhaA.
- 2,4,5-Trichloro-2,5-cyclohexadiene-1-ol <=> 2,5-Dichloro-2,5-cyclohexadiene-1,4-diol. 2,4,5-Trichloro-2,5-cyclohexadiene-1-ol + H2O <=> 2,5-Dichloro-2,5-cyclohexadiene-1,4-diol + Hydrochloric acid (R05370, EC 3.8.1.5). Catalysed by haloalkane dehalogenase: BCG_1868c, BCG_2312, dhaA.
- Hydroxylaminobenzene <=> 2-Aminophenol. 2-Aminophenol <=> Hydroxylaminobenzene (R05383, EC 5.4.4.1). Catalysed by (hydroxyamino)benzene mutase: hab (BCG_3103).
- Benzoylacetyl-CoA <=> Benzoyl-CoA. Benzoylacetyl-CoA + CoA <=> Benzoyl-CoA + Acetyl-CoA (R05506, EC 2.3.1.16). Catalysed by acetyl-CoA acyltransferase: fadA5, fadA6, ltp1.
- Phenylpropanoate <=> cis-3-(Carboxy-ethyl)-3,5-cyclo-hexadiene-1,2-diol. Phenylpropanoate + Oxygen + NADH + H+ <=> cis-3-(Carboxy-ethyl)-3,5-cyclo-hexadiene-1,2-diol + NAD+ (R06782, EC 1.14.12.19). Catalysed by 3-phenylpropionate/trans-cinnamate dioxygenase ferredoxin reductase component: BCG_1905c.
- cis-2-Chloro-4-carboxymethylenebut-2-en-1,4-olide <=> 2-Chloromaleylacetate. cis-2-Chloro-4-carboxymethylenebut-2-en-1,4-olide + H2O <=> 2-Chloromaleylacetate (R05511, EC 3.1.1.45). Catalysed by carboxymethylenebutenolidase: BCG_2073, BCG_2782.
- trans-4-Carboxymethylenebut-2-en-4-olide <=> 2-Maleylacetate. trans-4-Carboxymethylenebut-2-en-4-olide + H2O <=> 2-Maleylacetate (R06838, EC 3.1.1.45). Catalysed by carboxymethylenebutenolidase: BCG_2073, BCG_2782.
- Limonene-1,2-epoxide <=> Limonene-1,2-diol. Limonene-1,2-epoxide + H2O <=> Limonene-1,2-diol (R05784, EC 3.3.2.8). Catalysed by limonene-1,2-epoxide hydrolase: ephG (BCG_2754).
- 2,5-Dichloro-carboxymethylenebut-2-en-4-olide <=> 2,5-Dichloro-4-oxohex-2-enedioate. 2,5-Dichloro-carboxymethylenebut-2-en-4-olide + H2O <=> 2,5-Dichloro-4-oxohex-2-enedioate (R06835, EC 3.1.1.45). Catalysed by carboxymethylenebutenolidase: BCG_2073, BCG_2782.
- 1-Hydroxymethylnaphthalene <=> 1-Naphthaldehyde. 1-Hydroxymethylnaphthalene + NAD+ <=> 1-Naphthaldehyde + NADH + H+ (R06917, EC 1.1.1.1). Catalysed by alcohol dehydrogenase: adh; S-(hydroxymethyl)glutathione dehydrogenase / alcohol dehydrogenase: adhB; alcohol dehydrogenase, propanol-preferring: adhA.
- (2-Naphthyl)methanol <=> 2-Naphthaldehyde. (2-Naphthyl)methanol + NAD+ <=> 2-Naphthaldehyde + NADH + H+ (R06927, EC 1.1.1.1). Catalysed by alcohol dehydrogenase: adh; S-(hydroxymethyl)glutathione dehydrogenase / alcohol dehydrogenase: adhB; alcohol dehydrogenase, propanol-preferring: adhA.
- 2-Phenylacetamide <=> Phenylacetic acid. 2-Phenylacetamide + H2O <=> Phenylacetic acid + Ammonia (R02540, EC 3.5.1.4). Catalysed by amidase: amiB2, amiA2, amiC, BCG_3199, amiD.
- beta-1,2,3,4,5,6-Hexachlorocyclohexane <=> beta-2,3,4,5,6-Pentachlorocyclohexanol. beta-1,2,3,4,5,6-Hexachlorocyclohexane + H2O <=> beta-2,3,4,5,6-Pentachlorocyclohexanol + Hydrochloric acid (R07669, EC 3.8.1.5). Catalysed by haloalkane dehalogenase: BCG_1868c, BCG_2312, dhaA.
- beta-2,3,4,5,6-Pentachlorocyclohexanol <=> beta-2,3,5,6-Tetrachloro-1,4-cyclohexanediol. beta-2,3,4,5,6-Pentachlorocyclohexanol + H2O <=> beta-2,3,5,6-Tetrachloro-1,4-cyclohexanediol + Hydrochloric acid (R07670, EC 3.8.1.5). Catalysed by haloalkane dehalogenase: BCG_1868c, BCG_2312, dhaA.
- Thiobenzamide <=> Thiobenzamide S-oxide. Thiobenzamide + Oxygen + NADPH + H+ <=> Thiobenzamide S-oxide + NADP+ + H2O (R07836, EC 1.14.13.-). Catalysed by monooxygenase: BCG_3108, ethA (BCG_3917c).
- Thiobenzamide S-oxide <=> Thiobenzamide S,S-dioxide. Thiobenzamide S-oxide + NADPH + H+ + Oxygen <=> Thiobenzamide S,S-dioxide + NADP+ + H2O (R07837, EC 1.14.13.-). Catalysed by monooxygenase: BCG_3108, ethA.
- Benzamide <=> Benzoate. Benzamide + H2O <=> Benzoate + Ammonia (R05590, EC 3.5.1.4). Catalysed by amidase: amiB2, amiA2, amiC, BCG_3199, amiD.
- 2,4-Diamino-6-nitrotoluene <=> 4-Acetamido-2-amino-6-nitrotoluene. 2,4-Diamino-6-nitrotoluene + Acetyl-CoA <=> 4-Acetamido-2-amino-6-nitrotoluene + CoA (R08036, EC 2.3.1.5). Catalysed by arylamine N-acetyltransferase: nat (BCG_3630c).
- Links (R)-(+)-Citronellal and Citronellate. (R)-(+)-Citronellal + NAD+ + H2O <=> Citronellate + NADH + H+ (R08087, EC 1.2.1.-). Catalysed by citronellol/citronellal dehydrogenase: BCG_3252, BCG_3345.
- Links (S)-(-)-Citronellal and Citronellate. (S)-(-)-Citronellal + NAD+ + H2O <=> Citronellate + NADH + H+ (R08096, EC 1.2.1.-). Catalysed by citronellol/citronellal dehydrogenase: BCG_3252, BCG_3345.
- 5-Fluoromuconolactone <=> 2-Maleylacetate. 5-Fluoromuconolactone + H2O <=> 2-Maleylacetate + Hydrofluoric acid (R08120, EC 3.1.1.45). Catalysed by carboxymethylenebutenolidase: BCG_2073, BCG_2782.
- 4-Fluoromuconolactone <=> 2-Maleylacetate. 4-Fluoromuconolactone + H2O <=> 2-Maleylacetate + Hydrofluoric acid (R08121, EC 3.1.1.45). Catalysed by carboxymethylenebutenolidase: BCG_2073, BCG_2782.
- 2,3,5-Trichlorodienelactone <=> 2,3,5-Trichloromaleylacetate. 2,3,5-Trichlorodienelactone + H2O <=> 2,3,5-Trichloromaleylacetate (R09136, EC 3.1.1.45). Catalysed by carboxymethylenebutenolidase: BCG_2073, BCG_2782.
- 3-Chloro-2-methyldienelactone <=> 3-Chloro-2-methylmaleylacetate. 3-Chloro-2-methyldienelactone + H2O <=> 3-Chloro-2-methylmaleylacetate (R09220, EC 3.1.1.45). Catalysed by carboxymethylenebutenolidase: BCG_2073, BCG_2782.
- 2-Chloro-5-methyl-cis-dienelactone <=> 2-Chloro-5-methylmaleylacetate. 2-Chloro-5-methyl-cis-dienelactone + H2O <=> 2-Chloro-5-methylmaleylacetate (R09222, EC 3.1.1.45). Catalysed by carboxymethylenebutenolidase: BCG_2073, BCG_2782.
- (4S)-Limonene-1,2-epoxide <=> (1R,2R,4S)-Limonene-1,2-diol. (4S)-Limonene-1,2-epoxide + H2O <=> (1R,2R,4S)-Limonene-1,2-diol (R09387, EC 3.3.2.8). Catalysed by limonene-1,2-epoxide hydrolase: ephG.
- Cholesterol <=> Cholest-4-en-3-one. Cholesterol + NAD+ <=> Cholest-4-en-3-one + NADH + H+ (R09920, EC 1.1.1.145, 5.3.3.1). Catalysed by 3beta-hydroxy-Delta5-steroid dehydrogenase / steroid Delta-isomerase: BCG_1166c.
- 5-Androstene-3,17-dione <=> Androstenedione (R09955, EC 5.3.3.1). Catalysed by steroid Delta-isomerase: BCG_0812c.
- Links beta-Citronellol and (R)-(+)-Citronellal. beta-Citronellol + NAD+ <=> (R)-(+)-Citronellal + NADH + H+ (R10125, EC 1.1.1.-). Catalysed by citronellol/citronellal dehydrogenase: BCG_3252, BCG_3345.
- Links (-)-Citronellol and (S)-(-)-Citronellal. (-)-Citronellol + NAD+ <=> (S)-(-)-Citronellal + NADH + H+ (R10126, EC 1.1.1.-). Catalysed by citronellol/citronellal dehydrogenase: BCG_3252, BCG_3345.
- 3,24-Dioxocholest-4-en-26-oyl-CoA <=> 3-Oxochol-4-en-24-oyl-CoA. 3,24-Dioxocholest-4-en-26-oyl-CoA + CoA <=> 3-Oxochol-4-en-24-oyl-CoA + Propanoyl-CoA (R13467, EC 2.3.1.16). Catalysed by acetyl-CoA acyltransferase: fadA5, fadA6, ltp1.
- 3-Oxochol-4-en-24-oyl-CoA <=> 3-Oxochol-4,22-dien-24-oyl-CoA. 3-Oxochol-4-en-24-oyl-CoA + Acceptor <=> 3-Oxochol-4,22-dien-24-oyl-CoA + Reduced acceptor (R13468, EC 1.3.99.-). Catalysed by 3-oxochol-4-en-24-oyl-CoA dehydrogenase: fadE34 (BCG_3638c).
- (22S)-Hydroxy-3-oxochol-4-en-24-oyl-CoA <=> 3,22-Dioxochol-4-en-24-oyl-CoA. (22S)-Hydroxy-3-oxochol-4-en-24-oyl-CoA + NAD+ <=> 3,22-Dioxochol-4-en-24-oyl-CoA + NADH + H+ (R13470, EC 1.1.1.-). Catalysed by (22S)-hydroxy-3-oxochol-4-en-24-oyl-CoA dehydrogenase: BCG_3566c.
- 3,22-Dioxochol-4-en-24-oyl-CoA <=> 3-Oxopregnene-20-carboxyl-CoA. 3,22-Dioxochol-4-en-24-oyl-CoA + CoA <=> 3-Oxopregnene-20-carboxyl-CoA + Acetyl-CoA (R13471, EC 2.3.1.16). Catalysed by acetyl-CoA acyltransferase: fadA5, fadA6, ltp1.
- 3-Oxo-4,17-pregnadiene-20-carboxyl-CoA <=> 17-Hydroxy-3-oxo-4-pregnene-20-carboxyl-CoA. 3-Oxo-4,17-pregnadiene-20-carboxyl-CoA + H2O <=> 17-Hydroxy-3-oxo-4-pregnene-20-carboxyl-CoA (R13473, EC 4.2.1.-). Catalysed by 3-oxo-4,17-pregnadiene-20-carboxyl-CoA hydratase alpha subunit: BCG_3606c; 3-oxo-4,17-pregnadiene-20-carboxyl-CoA hydratase beta subunit: BCG_3605c.
- 17-Hydroxy-3-oxo-4-pregnene-20-carboxyl-CoA <=> Androstenedione. 17-Hydroxy-3-oxo-4-pregnene-20-carboxyl-CoA <=> Androstenedione + Propanoyl-CoA (R13474, EC 4.1.3.-). Catalysed by 17-hydroxy-3-oxo-4-pregnene-20-carboxyl-CoA lyase: ltp2 (BCG_3604c).
- (2E)-3-[(3aS,4S,5R,7aS)-5-Hydroxy-7a-methyl-1-oxooctahydro-1H-inden-4-yl]prop-2-enoyl-CoA <=> 3-[(3aS,4S,5R,7aS)-5-Hydroxy-7a-methyl-1-oxooctahydro-1H-inden-4-yl]-3-hydroxypropanoyl-CoA. (2E)-3-[(3aS,4S,5R,7aS)-5-Hydroxy-7a-methyl-1-oxooctahydro-1H-inden-4-yl]prop-2-enoyl-CoA + H2O <=> 3-[(3aS,4S,5R,7aS)-5-Hydroxy-7a-methyl-1-oxooctahydro-1H-inden-4-yl]-3-hydroxypropanoyl-CoA (R13477, EC 4.2.1.-). Catalysed by enoyl-CoA hydratase: BCG_0164.
- 3-[(3aS,4S,5R,7aS)-5-Hydroxy-7a-methyl-1-oxooctahydro-1H-inden-4-yl]-3-oxopropanoyl-CoA <=> (3aS,4S,5R,7aS)-5-Hydroxy-7a-methyl-1-oxooctahydro-1H-indene-4-carboxyl-CoA + Acetyl-CoA. 3-[(3aS,4S,5R,7aS)-5-Hydroxy-7a-methyl-1-oxooctahydro-1H-inden-4-yl]-3-oxopropanoyl-CoA + CoA <=> (3aS,4S,5R,7aS)-5-Hydroxy-7a-methyl-1-oxooctahydro-1H-indene-4-carboxyl-CoA + Acetyl-CoA (R13479, EC 2.3.1.16). Catalysed by acetyl-CoA acyltransferase: fadA5, fadA6, ltp1.
- (3aS,4S,5R,7aS)-5-Hydroxy-7a-methyl-1-oxooctahydro-1H-indene-4-carboxyl-CoA <=> (7aS)-7a-Methyl-1,5-dioxo-2,3,5,6,7,7a-hexahydro-1H-indene-4-carboxyl-CoA (R13480). Catalysed by hydroxylacyl dehydrogenase: BCG_3623c; acyl-CoA dehydrogenase: BCG_3617.
- (3R)-2-(2-carboxyethyl)-3-methyl-6-oxocyclohex-1-ene-1-carboxyl-CoA <=> 9-Carboxy-6-methyl-3,7-dioxononanoyl-CoA. (3R)-2-(2-carboxyethyl)-3-methyl-6-oxocyclohex-1-ene-1-carboxyl-CoA + H2O <=> 9-Carboxy-6-methyl-3,7-dioxononanoyl-CoA (R13482, EC 4.1.-.-). Catalysed by COCHEA-CoA hydrolase alpha subunit: BCG_3615; COCHEA-CoA hydrolase beta subunit: BCG_3616.
- 9-Carboxy-6-methyl-3,7-dioxononanoyl-CoA <=> 7-Carboxy-4-methyl-5-oxoheptanoyl-CoA. 9-Carboxy-6-methyl-3,7-dioxononanoyl-CoA + CoA <=> 7-Carboxy-4-methyl-5-oxoheptanoyl-CoA + Acetyl-CoA (R13483, EC 2.3.1.16). Catalysed by acetyl-CoA acyltransferase: fadA5, fadA6, ltp1.

Other genes on the map
- far (BCG_0907): Probable fatty-acid-CoA racemase far [K01796; EC 5.1.99.4]
- mcr (BCG_1205): Probable alpha-methylacyl-CoA racemase mcr [K01796; EC 5.1.99.4]
- fadE28 (BCG_3608c): Probable acyl-CoA dehydrogenase fadE28 [K22821; EC 1.3.99.-]
- fadE29 (BCG_3607c): Probable acyl-CoA dehydrogenase fadE29 [K22822; EC 1.3.99.-]
- BCG_3602: Probable dehydrogenase [K28218; EC 4.2.1.-]
- fadE33 (BCG_3628): Probable acyl-CoA dehydrogenase fadE33 [K28221; EC 1.3.99.-]
- fadE30 (BCG_3624c): Probable acyl-CoA dehydrogenase fadE30 [K28222; EC 1.3.99.-]
- BCG_3612c: Probable short-chain type dehydrogenase/reductase [K28225; EC 1.1.-.-]
- echA20 (BCG_3614): Probable enoyl-CoA hydratase echA20 [K28227; EC 4.1.-.-]
- fadE31 (BCG_3626): Probable acyl-CoA dehydrogenase fadE31 [K28230; EC 1.3.99.-]
- fadE32 (BCG_3627): Probable acyl-CoA dehydrogenase fadE32 [K28231; EC 1.3.99.-]
- echA13 (BCG_1974c): Possible enoyl-CoA hydratase echA13 [K28232; EC 4.2.1.-]

Modules complete in this genome
- Pentose phosphate pathway (Pentose phosphate cycle) (M00004)
- Pentose phosphate pathway, oxidative phase, glucose-6P => ribulose-5P (M00006)
- Pentose phosphate pathway, non-oxidative phase, fructose-6P => ribose-5P (M00007)
- Assimilatory sulfate reduction, sulfate => H2S (M00176)
- Dissimilatory nitrate reduction, nitrate => ammonia (M00530)
- Phosphate acetyltransferase-acetate kinase pathway, acetyl-CoA => acetate (M00579)
- Methylcitrate cycle (M00982)

Related pathways
- Glycolysis / Gluconeogenesis; Citrate cycle (TCA cycle); Pentose phosphate pathway; Pentose and glucuronate interconversions; Fructose and mannose metabolism; Ascorbate and aldarate metabolism; Purine metabolism; Glycine, serine and threonine metabolism; Lysine biosynthesis; Lysine degradation; Tyrosine metabolism; Phenylalanine metabolism; Chlorocyclohexane and chlorobenzene degradation; Benzoate degradation; Fluorobenzoate degradation; Inositol phosphate metabolism; Pyruvate metabolism; Dioxin degradation; Xylene degradation; Toluene degradation; Chloroalkane and chloroalkene degradation; Naphthalene degradation; Aminobenzoate degradation; Glyoxylate and dicarboxylate metabolism; Styrene degradation; Methane metabolism; Carbon fixation by Calvin cycle; Other carbon fixation pathways; Vitamin B6 metabolism; Nicotinate and nicotinamide metabolism; Limonene degradation; Pinene, camphor and geraniol degradation; Nitrogen metabolism; Sulfur metabolism; Caprolactam degradation; Steroid degradation
